Phenylalanine, tyrosine and tryptophan biosynthesis in Clostridium tetani E88
Subsystem of KBase model GCF_000007625.1, a genome-scale metabolic model of Clostridium tetani E88. It holds 11 reactions and 8 genes.
The model file names no subsystems; reactions are grouped by the subsystem or pathway that their identifiers have in BiGG, VMH, KEGG or MetaCyc, so a group may be only a fragment of its pathway.

1. ATP:shikimate 3-phosphotransferase, EC 2.7.1.71
   ATP + Shikimate <=> ADP + H+ + 3-phosphoshikimate  (cytosol)
   Genes: CTC_RS08290

2. Phosphoenolpyruvate:3-phosphoshikimate 5-O-(1-carboxyvinyl)-transferase, EC 2.5.1.19
   Phosphoenolpyruvate + 3-phosphoshikimate <=> Phosphate + 5-O--1-Carboxyvinyl-3-phosphoshikimate  (cytosol)
   Genes: aroA

3. 5-O-(1-Carboxyvinyl)-3-phosphoshikimate phosphate-lyase (chorismate-forming), EC 4.2.3.5
   5-O--1-Carboxyvinyl-3-phosphoshikimate => Phosphate + Chorismate  (cytosol)
   Genes: aroC

4. Chorismate pyruvatemutase, EC 5.4.99.5
   Chorismate => Prephenate  (cytosol)
   Genes: aroH

5. Prephenate:NADP+ oxidoreductase(decarboxylating), EC 1.3.1.13
   NADP + Prephenate => NADPH + CO2 + p-hydroxyphenylpyruvate  (cytosol)

6. prephenate hydro-lyase (decarboxylating; phenylpyruvate-forming), EC 4.2.1.51, 4.2.1.91
   H+ + Prephenate => H2O + CO2 + Phenylpyruvate  (cytosol)

7. Chorismate pyruvate-lyase (amino-accepting), EC 4.1.3.27
   L-Glutamine + Chorismate => Pyruvate + L-Glutamate + H+ + Anthranilate  (cytosol)

8. Shikimate:NADP+ 3-oxidoreductase, EC 1.1.1.25, 1.1.1.282
   NADP + Shikimate <=> NADPH + H+ + 3-Dehydroshikimate  (cytosol)
   Genes: CTC_RS05695

9. Phosphoenolpyruvate:D-erythrose-4-phosphate C-(1-carboxyvinyl)transferase (phosphate hydrolysing, 2-carboxy-2-oxoethyl-forming), EC 2.5.1.54, 4.1.2.15
   H2O + Phosphoenolpyruvate + D-Erythrose4-phosphate => Phosphate + DAHP  (cytosol)
   Genes: aroF

10. 2-Dehydro-3-deoxy-D-arabino-heptonate 7-phosphate phosphate-lyase (cyclyzing), EC 4.2.3.4
   DAHP => Phosphate + 5-Dehydroquinate  (cytosol)
   Genes: aroB

11. 3-Dehydroquinate hydro-lyase, EC 4.2.1.10
   5-Dehydroquinate => H2O + 3-Dehydroshikimate  (cytosol)
   Genes: aroQ